AGORA 1.03 Clostridium sp M62/1: Vitamin B2 metabolism
Organism: Clostridium sp M62/1
12 reactions and 12 genes.

reaction | equation | compartment | EC | gene rule | PMID
3,4-Dihydroxy-2-butanone-4-phosphate synthase | D-ribulose 5-phosphate(2-) => 3,4-dihydroxy-2-butanone 4-phosphate + Formate + H+ | cytosol | 4.1.99.12 | 411486.3.peg.1376 | -
riboflavin synthase | 4-(1-D-Ribitylamino)-5-aminouracil + 3,4-dihydroxy-2-butanone 4-phosphate => 6,7-Dimethyl-8-(1-D-ribityl)lumazine + 2 H2O + phosphate | cytosol | 2.5.1.78, 2.5.1.9 | 411486.3.peg.1377 | -
riboflavin synthase | 2 6,7-Dimethyl-8-(1-D-ribityl)lumazine => 4-(1-D-Ribitylamino)-5-aminouracil + Riboflavin | cytosol | 2.5.1.9 | 411486.3.peg.1375 | -
Riboflavin Kinase | ATP + Riboflavin => ADP + FMN + H+ | cytosol | 2.7.1.26 | 411486.3.peg.461 | -
FMN Adenylyltransferase | ATP + FMN + H+ => FAD + Diphosphate | cytosol | 2.7.7.2 | 411486.3.peg.461 | -
FMN reductase | FMN + H+ + NADPH => Reduced FMN + NADP+ | cytosol | 1.5.1.-, 1.5.1.38, 1.5.1.39 | 411486.3.peg.3136 | -
GTP cyclohydrolase II | GTP + 3 H2O => 2,5-Diamino-6-hydroxy-4-(5-phosphoribosylamino)-pyrimidine + Formate + 2 H+ + Diphosphate | cytosol | - | 411486.3.peg.1376 | -
diaminohydroxyphosphoribosylaminopyrimidine deaminase | 2,5-Diamino-6-hydroxy-4-(5-phosphoribosylamino)-pyrimidine + H2O + H+ => 5-Amino-6-(5-phosphoribosylamino)uracil + Ammonium | cytosol | - | 411486.3.peg.1374 | -
5-amino-6-(5-phosphoribosylamino)uracil reductase | 5-Amino-6-(5-phosphoribosylamino)uracil + H+ + NADPH => 5-Amino-6-(5-phosphoribitylamino)uracil + NADP+ | cytosol | 1.1.1.193 | 411486.3.peg.1374 | -
pyrimidine phosphatase | 5-Amino-6-(5-phosphoribitylamino)uracil + H2O => 4-(1-D-Ribitylamino)-5-aminouracil + phosphate | cytosol | 3.1.3.-, 3.1.3.104 | - | -
GTP diphosphokinase | ATP + GTP => AMP + Guanosine 3-diphosphate 5-triphosphate + H+ | cytosol | 2.7.6.5 | 411486.3.peg.1058 or 411486.3.peg.2497 or 411486.3.peg.2511 or 411486.3.peg.3166 or 411486.3.peg.3448 | -
5-Nucleotidase (dTMP) | H2O + NMN => phosphate + N-Ribosylnicotinamide | cytosol | 3.1.3.35, 3.1.3.5, 3.1.3.89 | 411486.3.peg.1285 | -